Aminoacyl-tRNA biosynthesis in Campylobacter jejuni subsp. jejuni 00-2425
Subsystem of 1357994.3 (emmamglass/Bacterial_Pathogens_GENRE_Database), a genome-scale metabolic model of Campylobacter jejuni subsp. jejuni 00-2425. It holds 22 reactions and 26 genes.
The model file names no subsystems; reactions are grouped by the subsystem or pathway that their identifiers have in BiGG, VMH, KEGG or MetaCyc, so a group may be only a fragment of its pathway.
The model names genes by KEGG entries, such as arh:AHiyo8_14170. These are probably homologs, not this organism's own genes.

- tRNA(Pro) + ATP + L-Proline <-> L-Prolyl-tRNA(Pro) + AMP + PPi + 2 H+ in the cytosol. L-Proline:tRNA(Pro) ligase (AMP-forming) (EC 6.1.1.15), encoded by arh:AHiyo8_14170 or cjej:N564_00529.
- tRNA(Phe) + ATP + L-Phenylalanine <-> L-Phenylalanyl-tRNA(Phe) + PPi + AMP + H+ in the cytosol. L-Phenylalanine:tRNA(Ala) ligase (AMP-forming) (EC 6.1.1.20), encoded by cje:Cj0897c or cje:Cj0896c.
- tRNA(Tyr) + ATP + L-Tyrosine <-> L-Tyrosyl-tRNA(Tyr) + PPi + AMP + H+ in the cytosol. L-Tyrosine:tRNA(Tyr) ligase (AMP-forming) (EC 6.1.1.1), encoded by cje:Cj1271c or mbc:MYB_02065.
- L-Arginine + tRNA(Arg) + ATP <-> L-Arginyl-tRNA + PPi + AMP + H+ in the cytosol. Arginyl-tRNA synthetase (EC 6.1.1.19), encoded by cjej:N564_01137.
- tRNA(Lys) + ATP + L-Lysine <-> L-Lysyl-tRNA + PPi + AMP in the cytosol. L-Lysine:tRNALys ligase (AMP-forming) (EC 6.1.1.6), encoded by ahk:NCTC10172_01115 or cje:Cj0401.
- L-Isoleucine + tRNA(Ile) + ATP <-> L-Isoleucyl-tRNA(Ile) + PPi + AMP + H+ in the cytosol. Isoleucyl-tRNA synthetase (EC 6.1.1.5), encoded by cjej:N564_01028 or gxl:H845_2502.
- tRNA(Ser) + ATP + L-Serine <-> L-Seryl-tRNA(Ser) + PPi + AMP + 2 H+ in the cytosol. L-Serine:tRNA(Ser) ligase (AMP-forming) (EC 6.1.1.11), encoded by cje:Cj0389.
- L-Leucine + tRNA(Leu) + ATP <-> L-Leucyl-tRNA + PPi + AMP + H+ in the cytosol. L-Leucine:tRNA(Leu) ligase (AMP-forming) (EC 6.1.1.4), encoded by cje:Cj1091c.
- tRNA(Ala) + ATP + L-Alanine <-> L-Alanyl-tRNA + PPi + AMP + H+ in the cytosol. Alanine---Trna Ligase (EC 6.1.1.7), encoded by cje:Cj0506.
- tRNA(His) + ATP + L-Histidine <-> L-Histidyl-tRNA(His) + PPi + AMP + H+ in the cytosol. Histidyl-tRNA synthetase (EC 6.1.1.21), encoded by cje:Cj0765c.
- tRNA(Met) + ATP + L-Methionine <-> PPi + AMP + H+ + L-Methionyl-tRNA in the cytosol. L-Methionine:tRNAMet ligase (AMP-forming) (EC 6.1.1.10), encoded by cje:Cj0838c.
- tRNA(Met) + ATP + L-Methionine <-> L-Methionyl-tRNA + PPi + AMP + H+ in the cytosol. L-Methionine:tRNAMet ligase (AMP-forming) (EC 6.1.1.10), no gene assigned.
- tRNA(Asp) + ATP + L-Aspartate <-> L-Aspartyl-tRNA(Asp) + PPi + AMP + H+ in the cytosol. Aspartyl-tRNA synthetase (EC 6.1.1.12, 6.1.1.23), encoded by cjej:N564_00627.
- tRNA(Thr) + ATP + L-Threonine <-> L-Threonyl-tRNA(Thr) + PPi + AMP + 2 H+ in the cytosol. L-Threonine:tRNA(Thr) ligase (AMP-forming) (EC 6.1.1.3), encoded by cje:Cj0206.
- tRNA(Gly) + ATP + Glycine <-> Glycyl-tRNA(Gly) + PPi + AMP + H+ in the cytosol. Glycine:tRNA(Gly) ligase (AMP-forming) (EC 6.1.1.14), encoded by cje:Cj1234 or cje:Cj0704.
- tRNA(Cys) + ATP + L-Cysteine <-> L-Cysteinyl-tRNA(Cys) + PPi + AMP + H+ in the cytosol. L-Cysteine:tRNA(Cys) ligase (AMP-forming) (EC 6.1.1.16), encoded by cje:Cj0802.
- tRNA(Trp) + ATP + L-Tryptophan <-> L-Tryptophanyl-tRNA(Trp) + PPi + AMP + H+ in the cytosol. L-Tryptophan -tRNA(Trp) ligase (AMP-forming) (EC 6.1.1.2), encoded by cje:Cj0388.
- tRNA(Val) + ATP + L-Valine <-> L-Valyl-tRNA(Val) + PPi + AMP + H+ in the cytosol. L-Valine:tRNAVal ligase (AMP-forming) (EC 6.1.1.9), encoded by cji:CJSA_0731.
- ATP + L-Asparagine + tRNA(Asn) <-> Asn-tRNA(Asn) + PPi + AMP + H+ in the cytosol. L-Asparagine:tRNA(Asn) ligase (AMP-forming) (EC 6.1.1.22), no gene assigned.
- Asn-tRNA(Asn) + ADP + Phosphate + L-Glutamate + 2 H+ <-> Asp-tRNA(Asn) + H2O + ATP + L-Glutamine in the cytosol. Asp-tRNA(Asn):L-glutamine amido-ligase (ADP-forming) (EC 6.3.5.6), encoded by cje:Cj0398 or cjej:N564_01027 or cje:Cj1197c.
- Glu-tRNA(Gln) + H2O + ATP + L-Glutamine <-> Gln-tRNA(Gln) + ADP + Phosphate + L-Glutamate + H+ in the cytosol. Glu-Trna(Gln):L-Glutamine Amido-Ligase(Adp-Forming) (EC 6.3.5.7), encoded by cje:Cj0398 or cjej:N564_01027 or cje:Cj1197c.
- tRNA(Gln) + ATP + L-Glutamate <-> Glu-tRNA(Gln) + PPi + AMP in the cytosol. L-Glutamate:tRNA(Gln) ligase (AMP-forming) (EC 6.1.1.24), no gene assigned.

Genes: arh:AHiyo8_14170, cjej:N564_00529, cje:Cj0897c, cje:Cj0896c, cje:Cj1271c, mbc:MYB_02065, cjej:N564_01137, ahk:NCTC10172_01115, cje:Cj0401, cjej:N564_01028, gxl:H845_2502, cje:Cj0398, cjej:N564_01027, cje:Cj1197c, cje:Cj0389, cje:Cj1091c, cje:Cj0506, cje:Cj0765c, cje:Cj0838c, cjej:N564_00627, cje:Cj0206, cje:Cj1234, cje:Cj0704, cje:Cj0802, cje:Cj0388, cji:CJSA_0731